A KEGG organism pathway
Organism: Marinobacter sp. NP-4(2019) (Prokaryotes > Bacteria > other Gammaproteobacteria > Marinobacter)
The steps and any description are KEGG's general ones. This genome's genes are matched to them by orthology.

## Reactions
alpha-Aminopropiononitrile => Alanine. alpha-Aminopropiononitrile + 2 H2O <=> Alanine + Ammonia (R03542, EC 3.5.5.1). Catalysed by nitrilase: EHN06_06765.
gamma-Amino-gamma-cyanobutanoate => Glutamate. gamma-Amino-gamma-cyanobutanoate + 2 H2O <=> Glutamate + Ammonia (R01887, EC 3.5.5.1). Catalysed by nitrilase: EHN06_06765.
L-Asparagine => L-Aspartate. L-Asparagine + H2O <=> L-Aspartate + Ammonia (R00485, EC 3.5.1.1). Catalysed by L-asparaginase: EHN06_16000, EHN06_18495.
3-Cyano-L-alanine => gamma-Glutamyl-beta-cyanoalanine. 3-Cyano-L-alanine + L-Glutamate <=> gamma-Glutamyl-beta-cyanoalanine + H2O (R03970, EC 2.3.2.2). Catalysed by gamma-glutamyltranspeptidase / glutathione hydrolase: ggt (EHN06_08405).
3-Aminopropiononitrile => gamma-Glutamyl-beta-aminopropiononitrile. 3-Aminopropiononitrile + L-Glutamate <=> gamma-Glutamyl-beta-aminopropiononitrile + H2O (R03971, EC 2.3.2.2). Catalysed by gamma-glutamyltranspeptidase / glutathione hydrolase: ggt.
Glycine <=> L-Serine. 5,10-Methylenetetrahydrofolate + Glycine + H2O <=> Tetrahydrofolate + L-Serine (R00945, EC 2.1.2.1). Catalysed by glycine hydroxymethyltransferase: EHN06_04480, EHN06_09885.

Name of this pathway: Cyanoamino acid metabolism - Marinobacter sp. NP-4(2019)
KEGG pathway manp00460
Class: Metabolism > Metabolism of other amino acids
